One subsystem of Path2Models BMID000000141082, a genome-scale metabolic model of Melissococcus plutonius (strain ATCC 35311 / CIP 104052 / LMG 20360 / NCIMB 702443): 25 reactions and 20 genes.
The model assigns no subsystems; reactions are grouped by the KEGG pathway of their KEGG reaction, so a group may be only a fragment of its pathway. Arrows are two-way because the pipeline did not curate directions.

1. L-Glutamate:ammonia ligase (ADP-forming), EC 6.3.1.2
   H(+) + L-glutamine zwitterion + ADP + phosphate ⇌ NH4(+) + ATP + L-glutamate  (intracellular)
   Genes: MPTP_0832 or MetaCyc_GH20_832_MONOMER
   KEGG R00253

2. L-Glutamine amidohydrolase, EC 1.4.1.13, 1.4.7.1, 3.5.1.2, 3.5.1.38, 4.3.3.6, 6.3.5.4, 6.3.5.5
   H2O + L-glutamine zwitterion ⇌ NH4(+) + L-glutamate  (intracellular)
   Genes: MPTP_0832 or MetaCyc_GH20_1157_MONOMER or MetaCyc_GH20_1158_MONOMER
   KEGG R00256

3. N2-Acetyl-L-ornithine:2-oxoglutarate aminotransferase, EC 2.6.1.11
   2-oxoglutarate + N(2)-acetyl-L-ornithine zwitterion ⇌ 2-acetamido-5-oxopentanoate + L-glutamate  (intracellular)
   KEGG R02283

4. N-acetyl-L-glutamate-5-semialdehyde:NADP+ 5-oxidoreductase (phosphrylating), EC 1.2.1.38
   H(+) + N-acetyl-L-gamma-glutamyl phosphate(3-) + NADPH ⇌ 2-acetamido-5-oxopentanoate + NADP(+) + phosphate  (intracellular)
   KEGG R03443

5. L-Proline:NADP+ 5-oxidoreductase, EC 1.5.1.2
   2 H(+) + (S)-1-pyrroline-5-carboxylate + NADPH ⇌ L-proline + NADP(+)  (intracellular)
   Genes: MPTP_1691 or MetaCyc_GH20_1691_MONOMER
   KEGG R01251

6. trans-4-Hydroxy-L-proline:NADP+ 5-oxidoreductase, EC 1.5.1.12, 1.5.1.2
   H(+) + H(+) + NADPH + 1-pyrroline-3-hydroxy-5-carboxylate ⇌ NADP(+) + trans-4-hydroxy-L-proline zwitterion  (intracellular)
   Genes: MPTP_1691
   KEGG R03293

7. trans-4-Hydroxy-L-proline:NAD+ 5-oxidoreductase, EC 1.5.1.12, 1.5.1.2
   H(+) + H(+) + NADH(2-) + 1-pyrroline-3-hydroxy-5-carboxylate ⇌ NAD(+) + trans-4-hydroxy-L-proline zwitterion  (intracellular)
   Genes: MPTP_1691
   KEGG R03291

8. trans-4-Hydroxy-L-proline:(acceptor) oxidoreductase, EC 1.5.-.-, 1.5.1.12, 1.5.99.8
   H(+) + FADH2 + 1-pyrroline-3-hydroxy-5-carboxylate ⇌ trans-4-hydroxy-L-proline zwitterion + FAD  (intracellular)
   Genes: MPTP_1691
   KEGG R03295

9. L-Proline:NAD+ 5-oxidoreductase, EC 1.5.1.2, 1.5.99.8
   H(+) + H(+) + NADH(2-) + (S)-1-pyrroline-5-carboxylate ⇌ L-proline + NAD(+)  (intracellular)
   Genes: MPTP_1691
   KEGG R01248

10. proline racemase, EC 5.1.1.4
   D-proline zwitterion ⇌ L-proline  (intracellular)
   Genes: MPTP_0243 or MetaCyc_GH20_243_MONOMER
   KEGG R01255

11. L-proline:(acceptor) oxidoreductase, EC 1.5.99.8
   H(+) + AH2 + (S)-1-pyrroline-5-carboxylate ⇌ L-proline + an oxidized electron acceptor  (intracellular)
   Genes: MPTP_1691
   KEGG R01253

12. L-Arginine,NADPH:oxygen oxidoreductase (nitric-oxide-forming), EC 1.14.13.165, 1.14.13.39
   4 H2O + 2 L-citrulline zwitterion + 2 nitric oxide + 3 NADP(+) ⇌ H(+) + 4 dioxygen + 3 NADPH + 2 L-argininium(1+)  (intracellular)
   Genes: MPTP_1095
   KEGG R00557

13. L-Arginine iminohydrolase, EC 3.5.3.15, 3.5.3.6
   H2O + L-argininium(1+) ⇌ NH4(+) + L-citrulline zwitterion  (intracellular)
   Genes: MPTP_1095 or MetaCyc_GH20_1095_MONOMER
   KEGG R00552

14. Carbamoyl-phosphate:L-ornithine carbamoyltransferase, EC 2.1.3.3
   H(+) + L-citrulline zwitterion + phosphate ⇌ L-ornithinium(1+) + carbamoyl phosphate(2-)  (intracellular)
   Genes: MPTP_1094 or MetaCyc_GH20_1094_MONOMER
   KEGG R01398

15. N2-Acetyl-L-ornithine amidohydrolase, EC 3.5.1.14, 3.5.1.16
   H2O + N(2)-acetyl-L-ornithine zwitterion ⇌ L-ornithinium(1+) + acetate  (intracellular)
   Genes: MetaCyc_GH20_380_MONOMER
   KEGG R00669

16. L-Ornithine:2-oxo-acid aminotransferase, EC 2.6.1.13
   L-ornithinium(1+) + 2-oxoglutarate ⇌ L-glutamic 5-semialdehyde zwitterion + L-glutamate  (intracellular)
   KEGG R00667

17. R03314
   H(+) + H2O + (S)-1-pyrroline-5-carboxylate ⇌ L-glutamic 5-semialdehyde zwitterion  (intracellular)
   KEGG R03314

18. acetyl-CoA:L-glutamate N-acetyltransferase, EC 2.1.4.1, 2.3.1.1
   H(+) + CoA + N-acetyl-L-glutamate(2-) ⇌ acetyl-CoA(4-) + L-glutamate  (intracellular)
   KEGG R00259

19. N-acetyl-L-citrulline amidohydrolase, EC 3.5.1.16, 3.5.1.-
   H2O + N-acetyl-L-citrullinate ⇌ L-citrulline zwitterion + acetate  (intracellular)
   Genes: MetaCyc_GH20_380_MONOMER
   KEGG R09107

20. L-Citrulline:L-aspartate ligase (AMP-forming), EC 6.3.4.5
   H(+) + diphosphate(3-) + AMP + (N(omega)-L-arginino)succinate(1-) ⇌ L-citrulline zwitterion + ATP + L-aspartate(1-)  (intracellular)
   KEGG R01954

21. ATP:carbamate phosphotransferase, EC 2.7.2.2
   2 H(+) + carbamoyl phosphate(2-) + ADP ⇌ CO(2) + NH4(+) + ATP  (intracellular)
   Genes: MPTP_1093 or MetaCyc_GH20_1093_MONOMER
   KEGG R00150

22. Carbon-dioxide:ammonia ligase (ADP-forming,carbamate-phosphorylating), EC 6.3.4.16
   3 H(+) + carbamoyl phosphate(2-) + 2 ADP + phosphate ⇌ CO(2) + NH4(+) + H2O + 2 ATP  (intracellular)
   Genes: MPTP_1093
   KEGG R00149

23. 2-(Nomega-L-arginino)succinate arginine-lyase (fumarate-forming), EC 4.3.2.1
   L-argininium(1+) + fumarate(2-) ⇌ (N(omega)-L-arginino)succinate(1-)  (intracellular)
   KEGG R01086

24. 5-Aminopentanoate:lipoate oxidoreductase (cyclizing), EC 1.21.4.1, 1.4.1.12
   lipoate + 5-aminopentanoate ⇌ dihydrolipoate + D-proline zwitterion  (intracellular)
   Genes: MPTP_0392 or MPTP_0394 or MetaCyc_GH20_390_MONOMER or MetaCyc_GH20_392_MONOMER or MetaCyc_GH20_394_MONOMER
   KEGG R02825

25. ATP:N-acetyl-L-glutamate 5-phosphotransferase, EC 2.7.2.8
   ATP + N-acetyl-L-glutamate(2-) ⇌ N-acetyl-L-gamma-glutamyl phosphate(3-) + ADP  (intracellular)
   KEGG R02649

Subsystem: Arginine and proline metabolism